One subsystem of iE2348C_1286 (pascalaldo/bigg_models_data), a genome-scale metabolic model of an organism or community that the file does not name: 248 reactions and 26 genes (part 1 of 2).
The model file names no subsystems; reactions are grouped by the subsystem or pathway that their identifiers have in BiGG, VMH, KEGG or MetaCyc, so a group may be only a fragment of its pathway.

reaction | equation | compartment | EC | gene rule | PMID
acyl-(acyl carrier protein):phosphate acyltransferase (C12:0) | Dodecanoyl-ACP (n-C12:0ACP) + H+ + Phosphate → acyl carrier protein + Dodecanoly-phosphate (n-C12:0) | cytosol | - | E2348C_1186 and E2348C_1182 | -
acyl-phosphate:glycerol-3-phosphate acyltransferase (C12:0) | Dodecanoly-phosphate (n-C12:0) + Glycerol 3-phosphate → 1-dodecanoyl-sn-glycerol 3-phosphate + H+ + Phosphate | cytosol | - | E2348C_3352 | -
1-tetradecanoyl-sn-glycerol 3-phosphate O-acyltransferase (n-C12:0) | 1-dodecanoyl-sn-glycerol 3-phosphate + Dodecanoyl-ACP (n-C12:0ACP) → acyl carrier protein + 1,2-didodecanoyl-sn-glycerol 3-phosphate | cytosol | 2.3.1.51 | E2348C_3310 | -
CDP-diacylglycerol synthetase (n-C12:0) | CTP + H+ + 1,2-didodecanoyl-sn-glycerol 3-phosphate → CDP-1,2-didodecanoylglycerol + Diphosphate | cytosol | 2.7.7.41 | E2348C_0180 | -
CDP-Diacylglycerol pyrophostatase (n-C12:0) | CDP-1,2-didodecanoylglycerol + H2O → CMP + 2 H+ + 1,2-didodecanoyl-sn-glycerol 3-phosphate | cytosol | 3.6.1.26 | E2348C_4222 | -
Phosphatidate phosphatase (n-C12:0) | H2O + 1,2-didodecanoyl-sn-glycerol 3-phosphate → 1,2-Diacyl-sn-glycerol (didodecanoyl, n-C12:0) + Phosphate | cytosol | - | E2348C_1470 | -
diacylglycerol kinase (n-C12:0) | 1,2-Diacyl-sn-glycerol (didodecanoyl, n-C12:0) + ATP → ADP + H+ + 1,2-didodecanoyl-sn-glycerol 3-phosphate | cytosol | - | E2348C_4357 | -
Phosphatidylglycerol synthase (n-C12:0) | CDP-1,2-didodecanoylglycerol + Glycerol 3-phosphate → CMP + H+ + Phosphatidylglycerophosphate (didodecanoyl, n-C12:0) | cytosol | 2.7.8.5 | E2348C_2030 | -
phosphatidylglycerol phosphate phosphatase (n-C14:0) | H2O + Phosphatidylglycerophosphate (didodecanoyl, n-C12:0) → Phosphatidylglycerol (didodecanoyl, n-C12:0) + Phosphate | cytosol | 3.1.3.27 | E2348C_1470 or E2348C_0353 | -
Lysophospholipase L2 (acyltransferase, 2-acyl-glycerophosphoethanolamine, n-C12:0) | 2-Acyl-sn-glycero-3-phosphoethanolamine (n-C12:0) + Phosphatidylglycerol (didodecanoyl, n-C12:0) → acyl phosphatidylglycerol (n-C12:0) + sn-Glycero-3-phosphoethanolamine | cytosol | - | E2348C_4126 | -
Glycerophosphodiester phosphodiesterase (Glycerophosphoethanolamine) | sn-Glycero-3-phosphoethanolamine + H2O → Ethanolamine + Glycerol 3-phosphate + H+ | cytosol | 3.1.4.2, 3.1.4.46 | E2348C_3689 | -
acyl-phosphate:glycerol-3-phosphate acyltransferase (C14:0) | Glycerol 3-phosphate + Tetradecanoyl-phosphate (n-C14:0) → 1-tetradecanoyl-sn-glycerol 3-phosphate + H+ + Phosphate | cytosol | - | E2348C_3352 | -
1-tetradecanoyl-sn-glycerol 3-phosphate O-acyltransferase (n-C14:0) | 1-tetradecanoyl-sn-glycerol 3-phosphate + Myristoyl-ACP (n-C14:0ACP) → acyl carrier protein + 1,2-ditetradecanoyl-sn-glycerol 3-phosphate | cytosol | 2.3.1.51 | E2348C_3310 | -
CDP-diacylglycerol synthetase (n-C14:0) | CTP + H+ + 1,2-ditetradecanoyl-sn-glycerol 3-phosphate → CDP-1,2-ditetradecanoylglycerol + Diphosphate | cytosol | 2.7.7.41 | E2348C_0180 | -
CDP-Diacylglycerol pyrophostatase (n-C14:0) | CDP-1,2-ditetradecanoylglycerol + H2O → CMP + 2 H+ + 1,2-ditetradecanoyl-sn-glycerol 3-phosphate | cytosol | 3.6.1.26 | E2348C_4222 | -
Phosphatidate phosphatase (n-C14:0) | H2O + 1,2-ditetradecanoyl-sn-glycerol 3-phosphate → 1,2-Diacyl-sn-glycerol (ditetradecanoyl, n-C14:0) + Phosphate | cytosol | - | E2348C_1470 | -
diacylglycerol kinase (n-C14:0) | 1,2-Diacyl-sn-glycerol (ditetradecanoyl, n-C14:0) + ATP → ADP + H+ + 1,2-ditetradecanoyl-sn-glycerol 3-phosphate | cytosol | - | E2348C_4357 | -
Phosphatidylglycerol synthase (n-C14:0) | CDP-1,2-ditetradecanoylglycerol + Glycerol 3-phosphate → CMP + H+ + Phosphatidylglycerophosphate (ditetradecanoyl, n-C14:0) | cytosol | - | E2348C_2030 | -
phosphatidylglycerol phosphate phosphatase (n-C14:0) | H2O + Phosphatidylglycerophosphate (ditetradecanoyl, n-C14:0) → Phosphatidylglycerol (ditetradecanoyl, n-C14:0) + Phosphate | cytosol | - | E2348C_1470 or E2348C_0353 | -
Lysophospholipase L2 (acyltransferase, 2-acyl-glycerophosphoethanolamine, n-C14:0) | 2-Acyl-sn-glycero-3-phosphoethanolamine (n-C14:0) + Phosphatidylglycerol (ditetradecanoyl, n-C14:0) → acyl phosphatidylglycerol (n-C14:0) + sn-Glycero-3-phosphoethanolamine | cytosol | - | E2348C_4126 | -
Lysophospholipase L2 (acyltransferase, 2-acyl-glycerophosphoglycerol, n-C14:0) | 2-Acyl-sn-glycero-3-phosphoglycerol (n-C14:0) + Phosphatidylglycerol (ditetradecanoyl, n-C14:0) → acyl phosphatidylglycerol (n-C14:0) + Glycerophosphoglycerol | cytosol | - | E2348C_4126 | -
Glycerophosphodiester phosphodiesterase (Glycerophosphoglycerol) | Glycerophosphoglycerol + H2O → Glycerol 3-phosphate + Glycerol + H+ | cytosol | 3.1.4.46 | E2348C_3689 | -
acyl-phosphate:glycerol-3-phosphate acyltransferase (C14:1) | Glycerol 3-phosphate + Tetradecanoyl-phosphate (n-C14:1) → 1-tetradec-7-enoyl-sn-glycerol 3-phosphate + H+ + Phosphate | cytosol | - | E2348C_3352 | -
1-tetradec-7-enoyl-sn-glycerol 3-phosphate O-acyltransferase (n-C14:1) | 1-tetradec-7-enoyl-sn-glycerol 3-phosphate + cis-tetradec-7-enoyl-[acyl-carrier protein] (n-C14:1) → acyl carrier protein + 1,2-ditetradec-7-enoyl-sn-glycerol 3-phosphate | cytosol | 2.3.1.51 | E2348C_3310 | -
CDP-diacylglycerol synthetase (n-C14:1) | CTP + H+ + 1,2-ditetradec-7-enoyl-sn-glycerol 3-phosphate → CDP-1,2-ditetradec-7-enoylglycerol + Diphosphate | cytosol | 2.7.7.41 | E2348C_0180 | -
CDP-Diacylglycerol pyrophostatase (n-C14:1) | CDP-1,2-ditetradec-7-enoylglycerol + H2O → CMP + 2 H+ + 1,2-ditetradec-7-enoyl-sn-glycerol 3-phosphate | cytosol | 3.6.1.26 | E2348C_4222 | -
Phosphatidate phosphatase (n-C14:1) | H2O + 1,2-ditetradec-7-enoyl-sn-glycerol 3-phosphate → 1,2-Diacyl-sn-glycerol (ditetradec-7-enoyl, n-C14:1) + Phosphate | cytosol | - | E2348C_1470 | -
diacylglycerol kinase (n-C14:1) | 1,2-Diacyl-sn-glycerol (ditetradec-7-enoyl, n-C14:1) + ATP → ADP + H+ + 1,2-ditetradec-7-enoyl-sn-glycerol 3-phosphate | cytosol | - | E2348C_4357 | -
Phosphatidylglycerol synthase (n-C14:1) | CDP-1,2-ditetradec-7-enoylglycerol + Glycerol 3-phosphate → CMP + H+ + Phosphatidylglycerophosphate (ditetradec-7-enoyl, n-C14:1) | cytosol | - | E2348C_2030 | -
phosphatidylglycerol phosphate phosphatase (n-C14:1) | H2O + Phosphatidylglycerophosphate (ditetradec-7-enoyl, n-C14:1) → Phosphatidylglycerol (ditetradec-7-enoyl, n-C14:1) + Phosphate | cytosol | - | E2348C_1470 or E2348C_0353 | -
Lysophospholipase L2 (acyltransferase, 2-acyl-glycerophosphoethanolamine, n-C14:1) | 2-Acyl-sn-glycero-3-phosphoethanolamine (n-C14:1) + Phosphatidylglycerol (ditetradec-7-enoyl, n-C14:1) → acyl phosphatidylglycerol (n-C14:1) + sn-Glycero-3-phosphoethanolamine | cytosol | - | E2348C_4126 | -
Lysophospholipase L2 (acyltransferase, 2-acyl-glycerophosphoglycerol, n-C14:1) | 2-Acyl-sn-glycero-3-phosphoglycerol (n-C14:1) + Phosphatidylglycerol (ditetradec-7-enoyl, n-C14:1) → acyl phosphatidylglycerol (n-C14:1) + Glycerophosphoglycerol | cytosol | - | E2348C_4126 | -
Phosphatidylserine syntase (n-C14:1) | CDP-1,2-ditetradec-7-enoylglycerol + L-Serine → CMP + H+ + phosphatidylserine (ditetradec-7-enoyl, n-C14:1) | cytosol | - | E2348C_2862 | -
Phosphatidylserine decarboxylase (n-C14:1) | H+ + phosphatidylserine (ditetradec-7-enoyl, n-C14:1) → CO2 + phosphatidylethanolamine (ditetradec-7-enoyl, n-C14:1) | cytosol | - | E2348C_4486 | -
acyl-phosphate:glycerol-3-phosphate acyltransferase (C16:0) | Glycerol 3-phosphate + Hexadecanoyl-phosphate (n-C16:0) → 1-hexadecanoyl-sn-glycerol 3-phosphate + H+ + Phosphate | cytosol | - | E2348C_3352 | -
1-hexadecanoyl-sn-glycerol 3-phosphate O-acyltransferase (n-C16:0) | 1-hexadecanoyl-sn-glycerol 3-phosphate + Palmitoyl-ACP (n-C16:0ACP) → acyl carrier protein + 1,2-dihexadecanoyl-sn-glycerol 3-phosphate | cytosol | 2.3.1.51 | E2348C_3310 | -
CDP-diacylglycerol synthetase (n-C16:0) | CTP + H+ + 1,2-dihexadecanoyl-sn-glycerol 3-phosphate → CDP-1,2-dihexadecanoylglycerol + Diphosphate | cytosol | 2.7.7.41 | E2348C_0180 | -
CDP-Diacylglycerol pyrophostatase (n-C16:0) | CDP-1,2-dihexadecanoylglycerol + H2O → CMP + 2 H+ + 1,2-dihexadecanoyl-sn-glycerol 3-phosphate | cytosol | 3.6.1.26 | E2348C_4222 | -
Phosphatidate phosphatase (n-C16:0) | H2O + 1,2-dihexadecanoyl-sn-glycerol 3-phosphate → 1,2-Diacyl-sn-glycerol (dihexadecanoyl, n-C16:0) + Phosphate | cytosol | 3.1.3.4 | E2348C_1470 | -
diacylglycerol kinase (n-C16:0) | 1,2-Diacyl-sn-glycerol (dihexadecanoyl, n-C16:0) + ATP → ADP + H+ + 1,2-dihexadecanoyl-sn-glycerol 3-phosphate | cytosol | 2.7.1.107 | E2348C_4357 | -
Phosphatidylglycerol synthase (n-C16:0) | CDP-1,2-dihexadecanoylglycerol + Glycerol 3-phosphate → CMP + H+ + Phosphatidylglycerophosphate (dihexadecanoyl, n-C16:0) | cytosol | 2.7.8.5 | E2348C_2030 | -
phosphatidylglycerol phosphate phosphatase (n-C16:0) | H2O + Phosphatidylglycerophosphate (dihexadecanoyl, n-C16:0) → Phosphatidylglycerol (dihexadecanoyl, n-C16:0) + Phosphate | cytosol | 3.1.3.27 | E2348C_0353 or E2348C_1470 | -
Lysophospholipase L2 (acyltransferase, 2-acyl-glycerophosphoethanolamine, n-C16:0) | 2-Acyl-sn-glycero-3-phosphoethanolamine (n-C16:0) + Phosphatidylglycerol (dihexadecanoyl, n-C16:0) → acyl phosphatidylglycerol (n-C16:0) + sn-Glycero-3-phosphoethanolamine | cytosol | - | E2348C_4126 | -
Lysophospholipase L2 (acyltransferase, 2-acyl-glycerophosphoglycerol, n-C16:0) | 2-Acyl-sn-glycero-3-phosphoglycerol (n-C16:0) + Phosphatidylglycerol (dihexadecanoyl, n-C16:0) → acyl phosphatidylglycerol (n-C16:0) + Glycerophosphoglycerol | cytosol | - | E2348C_4126 | -
Phosphatidylserine syntase (n-C16:0) | CDP-1,2-dihexadecanoylglycerol + L-Serine → CMP + H+ + phosphatidylserine (dihexadecanoyl, n-C16:0) | cytosol | 2.7.8.8 | E2348C_2862 | -
Phosphatidylserine decarboxylase (n-C16:0) | H+ + phosphatidylserine (dihexadecanoyl, n-C16:0) → CO2 + phosphatidylethanolamine (dihexadecanoyl, n-C16:0) | cytosol | 4.1.1.65 | E2348C_4486 | -
acyl-phosphate:glycerol-3-phosphate acyltransferase (C16:1) | Glycerol 3-phosphate + Hexadecanoyl-phosphate (n-C16:1) → 1-hexadec-9-enoyl-sn-glycerol 3-phosphate + H+ + Phosphate | cytosol | - | E2348C_3352 | -
1-hexadec-7-enoyl-sn-glycerol 3-phosphate O-acyltransferase (n-C16:1) | 1-hexadec-9-enoyl-sn-glycerol 3-phosphate + cis-hexadec-9-enoyl-[acyl-carrier protein] (n-C16:1) → acyl carrier protein + 1,2-dihexadec-9-enoyl-sn-glycerol 3-phosphate | cytosol | 2.3.1.51 | E2348C_3310 | -
CDP-diacylglycerol synthetase (n-C16:1) | CTP + H+ + 1,2-dihexadec-9-enoyl-sn-glycerol 3-phosphate → CDP-1,2-dihexadec-9-enoylglycerol + Diphosphate | cytosol | 2.7.7.41 | E2348C_0180 | -
CDP-Diacylglycerol pyrophostatase (n-C16:1) | CDP-1,2-dihexadec-9-enoylglycerol + H2O → CMP + 2 H+ + 1,2-dihexadec-9-enoyl-sn-glycerol 3-phosphate | cytosol | 3.6.1.26 | E2348C_4222 | -
Phosphatidate phosphatase (n-C16:1) | H2O + 1,2-dihexadec-9-enoyl-sn-glycerol 3-phosphate → 1,2-Diacyl-sn-glycerol (dihexadec-9-enoyl, n-C16:1) + Phosphate | cytosol | - | E2348C_1470 | -
diacylglycerol kinase (n-C16:1) | 1,2-Diacyl-sn-glycerol (dihexadec-9-enoyl, n-C16:1) + ATP → ADP + H+ + 1,2-dihexadec-9-enoyl-sn-glycerol 3-phosphate | cytosol | - | E2348C_4357 | -
Phosphatidylglycerol synthase (n-C16:1) | CDP-1,2-dihexadec-9-enoylglycerol + Glycerol 3-phosphate → CMP + H+ + Phosphatidylglycerophosphate (dihexadec-9-enoyl, n-C16:1) | cytosol | 2.7.8.5 | E2348C_2030 | -
phosphatidylglycerol phosphate phosphatase (n-C16:1) | H2O + Phosphatidylglycerophosphate (dihexadec-9-enoyl, n-C16:1) → Phosphatidylglycerol (dihexadec-9-enoyl, n-C16:1) + Phosphate | cytosol | 3.1.3.27 | E2348C_1470 or E2348C_0353 | -
cyclopropane fatty acid synthase (Phosphatidylglycerol, n-C16:0) | 2 S-Adenosyl-L-methionine + Phosphatidylglycerol (dihexadec-9-enoyl, n-C16:1) → 2 S-Adenosyl-L-homocysteine + cyclopropane phosphatidylglycerol (dihexadec-9,10-cyclo-anoyl, n-C16:0 cyclo) + 2 H+ | cytosol | 2.1.1.79 | E2348C_1748 | -
Lysophospholipase L2 (acyltransferase, 2-acyl-glycerophosphoethanolamine, n-C16:1) | 2-Acyl-sn-glycero-3-phosphoethanolamine (n-C16:1) + Phosphatidylglycerol (dihexadec-9-enoyl, n-C16:1) → acyl phosphatidylglycerol (n-C16:1) + sn-Glycero-3-phosphoethanolamine | cytosol | - | E2348C_4126 | -
Lysophospholipase L2 (acyltransferase, 2-acyl-glycerophosphoglycerol, n-C16:1) | 2-Acyl-sn-glycero-3-phosphoglycerol (n-C16:1) + Phosphatidylglycerol (dihexadec-9-enoyl, n-C16:1) → acyl phosphatidylglycerol (n-C16:1) + Glycerophosphoglycerol | cytosol | - | E2348C_4126 | -
Phosphatidylserine syntase (n-C16:1) | CDP-1,2-dihexadec-9-enoylglycerol + L-Serine → CMP + H+ + phosphatidylserine (dihexadec-9-enoyl, n-C16:1) | cytosol | 2.7.8.8 | E2348C_2862 | -
Phosphatidylserine decarboxylase (n-C16:1) | H+ + phosphatidylserine (dihexadec-9-enoyl, n-C16:1) → CO2 + phosphatidylethanolamine (dihexadec-9enoyl, n-C16:1) | cytosol | 4.1.1.65 | E2348C_4486 | -
cyclopropane fatty acid synthase (Phosphatidylethanolamine, n-C16:0) | 2 S-Adenosyl-L-methionine + phosphatidylethanolamine (dihexadec-9enoyl, n-C16:1) → 2 S-Adenosyl-L-homocysteine + cyclopropane phosphatidylethanolamine (dihexadec-9,10-cyclo-anoyl, n-C16:0 cyclo) + 2 H+ | cytosol | 2.1.1.79 | E2348C_1748 | -
acyl-phosphate:glycerol-3-phosphate acyltransferase (C18:0) | Glycerol 3-phosphate + Octadecanoyl-phosphate (n-C18:0) → 1-octadecanoyl-sn-glycerol 3-phosphate + H+ + Phosphate | cytosol | - | E2348C_3352 | -
1-octadecanoyl-sn-glycerol 3-phosphate O-acyltransferase (n-C18:0) | 1-octadecanoyl-sn-glycerol 3-phosphate + Octadecanoyl-ACP (n-C18:0ACP) → acyl carrier protein + 1,2-dioctadecanoyl-sn-glycerol 3-phosphate | cytosol | 2.3.1.51 | E2348C_3310 | -
CDP-diacylglycerol synthetase (n-C18:0) | CTP + H+ + 1,2-dioctadecanoyl-sn-glycerol 3-phosphate → CDP-1,2-dioctadecanoylglycerol + Diphosphate | cytosol | 2.7.7.41 | E2348C_0180 | -
CDP-Diacylglycerol pyrophostatase (n-C18:0) | CDP-1,2-dioctadecanoylglycerol + H2O → CMP + 2 H+ + 1,2-dioctadecanoyl-sn-glycerol 3-phosphate | cytosol | 3.6.1.26 | E2348C_4222 | -
Phosphatidate phosphatase (n-C18:0) | H2O + 1,2-dioctadecanoyl-sn-glycerol 3-phosphate → 1,2-Diacyl-sn-glycerol (dioctadecanoyl, n-C18:0) + Phosphate | cytosol | - | E2348C_1470 | -
diacylglycerol kinase (n-C18:0) | 1,2-Diacyl-sn-glycerol (dioctadecanoyl, n-C18:0) + ATP → ADP + H+ + 1,2-dioctadecanoyl-sn-glycerol 3-phosphate | cytosol | - | E2348C_4357 | -
Phosphatidylglycerol synthase (n-C18:0) | CDP-1,2-dioctadecanoylglycerol + Glycerol 3-phosphate → CMP + H+ + Phosphatidylglycerophosphate (dioctadecanoyl, n-C18:0) | cytosol | 2.7.8.5 | E2348C_2030 | -
phosphatidylglycerol phosphate phosphatase (n-C18:0) | H2O + Phosphatidylglycerophosphate (dioctadecanoyl, n-C18:0) → Phosphatidylglycerol (dioctadecanoyl, n-C18:0) + Phosphate | cytosol | 3.1.3.27 | E2348C_0353 or E2348C_1470 | -
Lysophospholipase L2 (acyltransferase, 2-acyl-glycerophosphoethanolamine, n-C18:0) | 2-Acyl-sn-glycero-3-phosphoethanolamine (n-C18:0) + Phosphatidylglycerol (dioctadecanoyl, n-C18:0) → acyl phosphatidylglycerol (n-C18:0) + sn-Glycero-3-phosphoethanolamine | cytosol | - | E2348C_4126 | -
Lysophospholipase L2 (acyltransferase, 2-acyl-glycerophosphoglycerol, n-C18:0) | 2-Acyl-sn-glycero-3-phosphoglycerol (n-C18:0) + Phosphatidylglycerol (dioctadecanoyl, n-C18:0) → acyl phosphatidylglycerol (n-C18:0) + Glycerophosphoglycerol | cytosol | - | E2348C_4126 | -
Phosphatidylserine syntase (n-C18:0) | CDP-1,2-dioctadecanoylglycerol + L-Serine → CMP + H+ + phosphatidylserine (dioctadecanoyl, n-C18:0) | cytosol | 2.7.8.8 | E2348C_2862 | -
Phosphatidylserine decarboxylase (n-C18:0) | H+ + phosphatidylserine (dioctadecanoyl, n-C18:0) → CO2 + phosphatidylethanolamine (dioctadecanoyl, n-C18:0) | cytosol | 4.1.1.65 | E2348C_4486 | -
acyl-phosphate:glycerol-3-phosphate acyltransferase (C18:1) | Glycerol 3-phosphate + Octadecanoyl-phosphate (n-C18:1) → 1-octadec-11-enoyl-sn-glycerol 3-phosphate + H+ + Phosphate | cytosol | - | E2348C_3352 | -
1-octadec-7-enoyl-sn-glycerol 3-phosphate O-acyltransferase (n-C18:1) | 1-octadec-11-enoyl-sn-glycerol 3-phosphate + cis-octadec-11-enoyl-[acyl-carrier protein] (n-C18:1) → acyl carrier protein + 1,2-dioctadec-11-enoyl-sn-glycerol 3-phosphate | cytosol | 2.3.1.51 | E2348C_3310 | -
CDP-diacylglycerol synthetase (n-C18:1) | CTP + H+ + 1,2-dioctadec-11-enoyl-sn-glycerol 3-phosphate → CDP-1,2-dioctadec-11-enoylglycerol + Diphosphate | cytosol | 2.7.7.41 | E2348C_0180 | -
CDP-Diacylglycerol pyrophostatase (n-C18:1) | CDP-1,2-dioctadec-11-enoylglycerol + H2O → CMP + 2 H+ + 1,2-dioctadec-11-enoyl-sn-glycerol 3-phosphate | cytosol | 3.6.1.26 | E2348C_4222 | -
Phosphatidate phosphatase (n-C18:1) | H2O + 1,2-dioctadec-11-enoyl-sn-glycerol 3-phosphate → 1,2-Diacyl-sn-glycerol (dioctadec-11-enoyl, n-C18:1) + Phosphate | cytosol | - | E2348C_1470 | -
diacylglycerol kinase (n-C18:1) | 1,2-Diacyl-sn-glycerol (dioctadec-11-enoyl, n-C18:1) + ATP → ADP + H+ + 1,2-dioctadec-11-enoyl-sn-glycerol 3-phosphate | cytosol | - | E2348C_4357 | -
Phosphatidylglycerol synthase (n-C18:1) | CDP-1,2-dioctadec-11-enoylglycerol + Glycerol 3-phosphate → CMP + H+ + Phosphatidylglycerophosphate (dioctadec-11-enoyl, n-C18:1) | cytosol | 2.7.8.5 | E2348C_2030 | -
phosphatidylglycerol phosphate phosphatase (n-C18:1) | H2O + Phosphatidylglycerophosphate (dioctadec-11-enoyl, n-C18:1) → Phosphatidylglycerol (dioctadec-11-enoyl, n-C18:1) + Phosphate | cytosol | 3.1.3.27 | E2348C_1470 or E2348C_0353 | -
cyclopropane fatty acid synthase (Phosphatidylglycerol, n-C18:0) | 2 S-Adenosyl-L-methionine + Phosphatidylglycerol (dioctadec-11-enoyl, n-C18:1) → 2 S-Adenosyl-L-homocysteine + cyclopropane phosphatidylglycerol (dioctadec-11,12-cyclo-anoyl, n-C18:0 cyclo) + 2 H+ | cytosol | 2.1.1.79 | E2348C_1748 | -
Lysophospholipase L2 (acyltransferase, 2-acyl-glycerophosphoethanolamine, n-C18:1) | 2-Acyl-sn-glycero-3-phosphoethanolamine (n-C18:1) + Phosphatidylglycerol (dioctadec-11-enoyl, n-C18:1) → acyl phosphatidylglycerol (n-C18:1) + sn-Glycero-3-phosphoethanolamine | cytosol | - | E2348C_4126 | -
Lysophospholipase L2 (acyltransferase, 2-acyl-glycerophosphoglycerol, n-C18:1) | 2-Acyl-sn-glycero-3-phosphoglycerol (n-C18:1) + Phosphatidylglycerol (dioctadec-11-enoyl, n-C18:1) → acyl phosphatidylglycerol (n-C18:1) + Glycerophosphoglycerol | cytosol | - | E2348C_4126 | -
Phosphatidylserine syntase (n-C18:1) | CDP-1,2-dioctadec-11-enoylglycerol + L-Serine → CMP + H+ + phosphatidylserine (dioctadec-11-enoyl, n-C18:1) | cytosol | 2.7.8.8 | E2348C_2862 | -
Phosphatidylserine decarboxylase (n-C18:1) | H+ + phosphatidylserine (dioctadec-11-enoyl, n-C18:1) → CO2 + phosphatidylethanolamine (dioctadec-11-enoyl, n-C18:1) | cytosol | 4.1.1.65 | E2348C_4486 | -
cyclopropane fatty acid synthase (Phosphatidylethanolamine, n-C18:0) | 2 S-Adenosyl-L-methionine + phosphatidylethanolamine (dioctadec-11-enoyl, n-C18:1) → 2 S-Adenosyl-L-homocysteine + cyclopropane phosphatidylethanolamine (dioctadec-11,12-cyclo-anoyl, n-C18:0 cyclo) + 2 H+ | cytosol | 2.1.1.79 | E2348C_1748 | -
glycerol-3-phosphate acyltransferase (C12:0) | Dodecanoyl-ACP (n-C12:0ACP) + Glycerol 3-phosphate → 1-dodecanoyl-sn-glycerol 3-phosphate + acyl carrier protein | cytosol | 2.3.1.15 | E2348C_1186 and E2348C_4356 | -
glycerol-3-phosphate acyltransferase (C14:0) | Glycerol 3-phosphate + Myristoyl-ACP (n-C14:0ACP) → 1-tetradecanoyl-sn-glycerol 3-phosphate + acyl carrier protein | cytosol | 2.3.1.15 | E2348C_1186 and E2348C_4356 | -
glycerol-3-phosphate acyltransferase (C14:1) | Glycerol 3-phosphate + cis-tetradec-7-enoyl-[acyl-carrier protein] (n-C14:1) → 1-tetradec-7-enoyl-sn-glycerol 3-phosphate + acyl carrier protein | cytosol | 2.3.1.15 | E2348C_1186 and E2348C_4356 | -
glycerol-3-phosphate acyltransferase (C16:0) | Glycerol 3-phosphate + Palmitoyl-ACP (n-C16:0ACP) → 1-hexadecanoyl-sn-glycerol 3-phosphate + acyl carrier protein | cytosol | 2.3.1.15 | E2348C_1186 and E2348C_4356 | -
glycerol-3-phosphate acyltransferase (C16:1) | Glycerol 3-phosphate + cis-hexadec-9-enoyl-[acyl-carrier protein] (n-C16:1) → 1-hexadec-9-enoyl-sn-glycerol 3-phosphate + acyl carrier protein | cytosol | 2.3.1.15 | E2348C_1186 and E2348C_4356 | -
glycerol-3-phosphate acyltransferase (C18:0) | Glycerol 3-phosphate + Octadecanoyl-ACP (n-C18:0ACP) → 1-octadecanoyl-sn-glycerol 3-phosphate + acyl carrier protein | cytosol | 2.3.1.15 | E2348C_1186 and E2348C_4356 | -
glycerol-3-phosphate acyltransferase (C18:1) | Glycerol 3-phosphate + cis-octadec-11-enoyl-[acyl-carrier protein] (n-C18:1) → 1-octadec-11-enoyl-sn-glycerol 3-phosphate + acyl carrier protein | cytosol | 2.3.1.15 | E2348C_1186 and E2348C_4356 | -
Phosphatidylserine syntase (n-C14:0) | CDP-1,2-ditetradecanoylglycerol + L-Serine → CMP + H+ + phosphatidylserine (ditetradecanoyl, n-C14:0) | cytosol | - | E2348C_2862 | -
Phosphatidylserine decarboxylase (n-C14:0) | H+ + phosphatidylserine (ditetradecanoyl, n-C14:0) → CO2 + phosphatidylethanolamine (ditetradecanoyl, n-C14:0) | cytosol | - | E2348C_4486 | -
Lysophospholipase L2 (acyltransferase, 2-acyl-glycerophosphoglycerol, n-C12:0) | 2-Acyl-sn-glycero-3-phosphoglycerol (n-C12:0) + Phosphatidylglycerol (didodecanoyl, n-C12:0) → acyl phosphatidylglycerol (n-C12:0) + Glycerophosphoglycerol | cytosol | - | E2348C_4126 | -
Phosphatidylserine syntase (n-C12:0) | CDP-1,2-didodecanoylglycerol + L-Serine → CMP + H+ + phosphatidylserine (didodecanoyl, n-C12:0) | cytosol | 2.7.8.8 | E2348C_2862 | -
Phosphatidylserine decarboxylase (n-C12:0) | H+ + phosphatidylserine (didodecanoyl, n-C12:0) → CO2 + phosphatidylethanolamine (didodecanoyl, n-C12:0) | cytosol | 4.1.1.65 | E2348C_4486 | -
acylphosphatase (C12:0) | Dodecanoly-phosphate (n-C12:0) + H2O → Dodecanoate (n-C12:0) + 2 H+ + Phosphate | cytosol | - | E2348C_0954 | -
2-acyl-glycerophospho-ethanolamine acyltransferase (n-C12:0) | 2-Acyl-sn-glycero-3-phosphoethanolamine (n-C12:0) + ATP + Dodecanoate (n-C12:0) → AMP + phosphatidylethanolamine (didodecanoyl, n-C12:0) + Diphosphate | cytosol | - | E2348C_3106 | -
2-acyl-glycerophospho-glycerol acyltransferase (n-C12:0) | 2-Acyl-sn-glycero-3-phosphoglycerol (n-C12:0) + ATP + Dodecanoate (n-C12:0) → AMP + Phosphatidylglycerol (didodecanoyl, n-C12:0) + Diphosphate | cytosol | - | E2348C_3106 | -
acyl-(acyl carrier protein):phosphate acyltransferase (C14:0) | H+ + Myristoyl-ACP (n-C14:0ACP) + Phosphate → acyl carrier protein + Tetradecanoyl-phosphate (n-C14:0) | cytosol | - | E2348C_1186 and E2348C_1182 | -
acylphosphatase (C14:0) | H2O + Tetradecanoyl-phosphate (n-C14:0) → 2 H+ + Phosphate + tetradecanoate (n-C14:0) | cytosol | - | E2348C_0954 | -
2-acyl-glycerophospho-ethanolamine acyltransferase (n-C14:0) | 2-Acyl-sn-glycero-3-phosphoethanolamine (n-C14:0) + ATP + tetradecanoate (n-C14:0) → AMP + phosphatidylethanolamine (ditetradecanoyl, n-C14:0) + Diphosphate | cytosol | - | E2348C_3106 | -
2-acyl-glycerophospho-glycerol acyltransferase (n-C14:0) | 2-Acyl-sn-glycero-3-phosphoglycerol (n-C14:0) + ATP + tetradecanoate (n-C14:0) → AMP + Phosphatidylglycerol (ditetradecanoyl, n-C14:0) + Diphosphate | cytosol | - | E2348C_3106 | -
acyl-(acyl carrier protein):phosphate acyltransferase (C14:1) | H+ + Phosphate + cis-tetradec-7-enoyl-[acyl-carrier protein] (n-C14:1) → acyl carrier protein + Tetradecanoyl-phosphate (n-C14:1) | cytosol | - | E2348C_1186 and E2348C_1182 | -
acylphosphatase (C14:1) | H2O + Tetradecanoyl-phosphate (n-C14:1) → 2 H+ + Phosphate + tetradecenoate (n-C14:1) | cytosol | - | E2348C_0954 | -
2-acyl-glycerophospho-ethanolamine acyltransferase (n-C14:1) | 2-Acyl-sn-glycero-3-phosphoethanolamine (n-C14:1) + ATP + tetradecenoate (n-C14:1) → AMP + phosphatidylethanolamine (ditetradec-7-enoyl, n-C14:1) + Diphosphate | cytosol | - | E2348C_3106 | -
2-acyl-glycerophospho-glycerol acyltransferase (n-C14:1) | 2-Acyl-sn-glycero-3-phosphoglycerol (n-C14:1) + ATP + tetradecenoate (n-C14:1) → AMP + Phosphatidylglycerol (ditetradec-7-enoyl, n-C14:1) + Diphosphate | cytosol | - | E2348C_3106 | -
acyl-(acyl carrier protein):phosphate acyltransferase (C16:0) | H+ + Palmitoyl-ACP (n-C16:0ACP) + Phosphate → acyl carrier protein + Hexadecanoyl-phosphate (n-C16:0) | cytosol | - | E2348C_1186 and E2348C_1182 | -
acylphosphatase (C16:0) | H2O + Hexadecanoyl-phosphate (n-C16:0) → 2 H+ + Hexadecanoate (n-C16:0) + Phosphate | cytosol | - | E2348C_0954 | -
2-acyl-glycerophospho-ethanolamine acyltransferase (n-C16:0) | 2-Acyl-sn-glycero-3-phosphoethanolamine (n-C16:0) + ATP + Hexadecanoate (n-C16:0) → AMP + phosphatidylethanolamine (dihexadecanoyl, n-C16:0) + Diphosphate | cytosol | 2.3.1.40 | E2348C_3106 | -
2-acyl-glycerophospho-glycerol acyltransferase (n-C16:0) | 2-Acyl-sn-glycero-3-phosphoglycerol (n-C16:0) + ATP + Hexadecanoate (n-C16:0) → AMP + Phosphatidylglycerol (dihexadecanoyl, n-C16:0) + Diphosphate | cytosol | - | E2348C_3106 | -
acyl-(acyl carrier protein):phosphate acyltransferase (C16:1) | H+ + cis-hexadec-9-enoyl-[acyl-carrier protein] (n-C16:1) + Phosphate → acyl carrier protein + Hexadecanoyl-phosphate (n-C16:1) | cytosol | - | E2348C_1186 and E2348C_1182 | -
acylphosphatase (C16:1) | H2O + Hexadecanoyl-phosphate (n-C16:1) → 2 H+ + Hexadecenoate (n-C16:1) + Phosphate | cytosol | - | E2348C_0954 | -
2-acyl-glycerophospho-ethanolamine acyltransferase (n-C16:1) | 2-Acyl-sn-glycero-3-phosphoethanolamine (n-C16:1) + ATP + Hexadecenoate (n-C16:1) → AMP + phosphatidylethanolamine (dihexadec-9enoyl, n-C16:1) + Diphosphate | cytosol | - | E2348C_3106 | -
2-acyl-glycerophospho-glycerol acyltransferase (n-C16:1) | 2-Acyl-sn-glycero-3-phosphoglycerol (n-C16:1) + ATP + Hexadecenoate (n-C16:1) → AMP + Phosphatidylglycerol (dihexadec-9-enoyl, n-C16:1) + Diphosphate | cytosol | - | E2348C_3106 | -
acyl-(acyl carrier protein):phosphate acyltransferase (C18:0) | H+ + Octadecanoyl-ACP (n-C18:0ACP) + Phosphate → acyl carrier protein + Octadecanoyl-phosphate (n-C18:0) | cytosol | - | E2348C_1186 and E2348C_1182 | -
acylphosphatase (C18:0) | H2O + Octadecanoyl-phosphate (n-C18:0) → 2 H+ + octadecanoate (n-C18:0) + Phosphate | cytosol | - | E2348C_0954 | -
2-acyl-glycerophospho-ethanolamine acyltransferase (n-C18:0) | 2-Acyl-sn-glycero-3-phosphoethanolamine (n-C18:0) + ATP + octadecanoate (n-C18:0) → AMP + phosphatidylethanolamine (dioctadecanoyl, n-C18:0) + Diphosphate | cytosol | 2.3.1.40 | E2348C_3106 | -
2-acyl-glycerophospho-glycerol acyltransferase (n-C18:0) | 2-Acyl-sn-glycero-3-phosphoglycerol (n-C18:0) + ATP + octadecanoate (n-C18:0) → AMP + Phosphatidylglycerol (dioctadecanoyl, n-C18:0) + Diphosphate | cytosol | - | E2348C_3106 | -
acyl-(acyl carrier protein):phosphate acyltransferase (C18:1) | H+ + cis-octadec-11-enoyl-[acyl-carrier protein] (n-C18:1) + Phosphate → acyl carrier protein + Octadecanoyl-phosphate (n-C18:1) | cytosol | - | E2348C_1186 and E2348C_1182 | -
acylphosphatase (C18:1) | H2O + Octadecanoyl-phosphate (n-C18:1) → 2 H+ + octadecenoate (n-C18:1) + Phosphate | cytosol | - | E2348C_0954 | -
2-acyl-glycerophospho-ethanolamine acyltransferase (n-C18:1) | 2-Acyl-sn-glycero-3-phosphoethanolamine (n-C18:1) + ATP + octadecenoate (n-C18:1) → AMP + phosphatidylethanolamine (dioctadec-11-enoyl, n-C18:1) + Diphosphate | cytosol | - | E2348C_3106 | -
2-acyl-glycerophospho-glycerol acyltransferase (n-C18:1) | 2-Acyl-sn-glycero-3-phosphoglycerol (n-C18:1) + ATP + octadecenoate (n-C18:1) → AMP + Phosphatidylglycerol (dioctadec-11-enoyl, n-C18:1) + Diphosphate | cytosol | - | E2348C_3106 | -

Subsystem: Glycerophospholipid metabolism